filtered-Reactions.tbl (DriesClose/Validation-PaRMMoSaHN): noradrenaline and adrenaline degradation
Organism: an organism or community that the file does not name
59 reactions and 9 genes.

- H2O + NADP + 2,5-Dioxopentanoate ⇌ 2 H+ + 2-Oxoglutarate + NADPH in the cytosol. 2,5-dioxopentanoate:NADP+ 5-oxidoreductase (EC 1.2.1.3, 1.1.1.70), encoded by BPNJPA_01710 or BPNJPA_01715 or BPNJPA_14555. KEGG R00264; MetaNetX MNXR106443.
- NAD + Ethanol ⇌ H+ + NADH + Acetaldehyde in the cytosol. Ethanol:NAD+ oxidoreductase (EC 1.1.1.1), encoded by BPNJPA_00800 or BPNJPA_09015. KEGG R00754; MetaNetX MNXR95725.
- H2O + NAD + Acetaldehyde → 2 H+ + NADH + Acetate in the cytosol. Acetaldehyde:NAD+ oxidoreductase (EC 1.2.1.3, 1.1.1.70), encoded by BPNJPA_01710 or BPNJPA_01715 or BPNJPA_14555. KEGG R00710; MetaNetX MNXR95749.
- H2O + NADP + Acetaldehyde → 2 H+ + NADPH + Acetate in the cytosol. aldehyde dehydrogenase, putative / antiquitin, putative (EC 1.2.1.3, 1.1.1.70), encoded by BPNJPA_01710 or BPNJPA_01715 or BPNJPA_14555.
- 2 H+ + NADH + beta-Alanine ⇌ H2O + NAD + 3-Aminopropanal in the cytosol. 3-aminopropanal:NAD+ oxidoreductase (EC 1.2.1.3, 1.1.1.70), encoded by BPNJPA_01710 or BPNJPA_01715 or BPNJPA_14555. KEGG R00904; MetaNetX MNXR95748.
- NAD + Glycerol ⇌ H+ + NADH + D-Glyceraldehyde in the cytosol. Glycerol:NAD+ oxidoreductase (EC 1.1.1.1), encoded by BPNJPA_00800 or BPNJPA_09015 or BPNJPA_10250. KEGG R01036; MetaNetX MNXR95709.
- H2O + NAD + D-Glyceraldehyde → 2 H+ + NADH + Glycerate in the cytosol. D-Glyceraldehyde:NAD+ oxidoreductase (EC 1.2.1.3, 1.1.1.70), encoded by BPNJPA_01710 or BPNJPA_01715 or BPNJPA_14555. KEGG R01752; MetaNetX MNXR100310.
- H2O + NADP + 4-Aminobutanal → 2 H+ + NADPH + GABA in the cytosol. 4-Aminobutyraldehyde:NAD+ oxidoreductase (EC 1.2.1.3, 1.1.1.70), encoded by BPNJPA_01710 or BPNJPA_01715 or BPNJPA_14555. KEGG R01986; MetaNetX MNXR94991.
- NAD + Retinol ⇌ H+ + NADH + Retinal in the cytosol. Retinol:NAD+ oxidoreductase (EC 1.1.1.1), encoded by BPNJPA_00800 or BPNJPA_09015. KEGG R02124; MetaNetX MNXR103439.
- H2O + O2 + Tryptamine → H2O2 + NH3 + Indoleacetaldehyde in the cytosol. Tryptamine:oxygen oxidoreductase(deaminating)(flavin-containing) (EC 1.4.3.4, 1.4.3.9), encoded by BPNJPA_00660 or BPNJPA_10130. KEGG R02173; MetaNetX MNXR104952.
- H2O + NAD + Indoleacetaldehyde ⇌ 2 H+ + NADH + Indoleacetate in the cytosol. Indole-3-acetaldehyde:NAD+ oxidoreductase (EC 1.2.1.3, 1.1.1.70), encoded by BPNJPA_01710 or BPNJPA_01715 or BPNJPA_14555. KEGG R02678; MetaNetX MNXR95744.
- H+ + NADH + Propanal ⇌ NAD + Optal in the cytosol. Propane-1,3-diol:NAD+ 1-oxidoreductase (EC 1.1.1.1), encoded by BPNJPA_00800 or BPNJPA_01710 or BPNJPA_01715 or BPNJPA_07535 or BPNJPA_09015 or BPNJPA_14555. KEGG R02377; MetaNetX MNXR95727.
- H2O + O2 + Tyramine → H2O2 + NH3 + 4-Hydroxyphenylacetaldehyde in the cytosol. Tyramine:oxygen oxidoreductase(deaminating)(flavin-containing) (EC 1.4.3.4, 1.4.3.9), encoded by BPNJPA_00660 or BPNJPA_10130. KEGG R02382; MetaNetX MNXR104996.
- NAD + Tyrosol ⇌ H+ + NADH + 4-Hydroxyphenylacetaldehyde in the cytosol. 4-Hydroxyphenylethanol:NAD+ oxidoreductase (EC 1.1.1.1), encoded by BPNJPA_00800 or BPNJPA_09015. KEGG R04304; MetaNetX MNXR108795.
- H2O + O2 + Aminoacetone → H2O2 + NH3 + 2-Oxopropanal in the cytosol. Aminoacetone:oxygen oxidoreductase(deaminating)(flavin-containing) (EC 1.4.3.4, 1.4.3.9), encoded by BPNJPA_00660 or BPNJPA_10130. KEGG R02529; MetaNetX MNXR95149.
- H2O + NAD + 2-Oxopropanal → Pyruvate + 2 H+ + NADH in the cytosol. ALDEHYDE DEHYDROGENASE (EC 1.2.1.3, 1.1.1.70), encoded by BPNJPA_01710 or BPNJPA_01715 or BPNJPA_14555.
- H2O + O2 + Arterenol → H2O2 + NH3 + 3,4-Dihydroxymandelaldehyde in the cytosol. 4-[(1R)-2-Amino-1-hydroxyethyl]-1,2-benzenediol:oxygen oxidoreductase(deaminating)(flavin-containing) (EC 1.4.3.4, 1.4.3.9), encoded by BPNJPA_00660 or BPNJPA_10130. KEGG R02532; MetaNetX MNXR94988.
- NAD + 3,4-Dihydroxyphenylethyleneglycol ⇌ H+ + NADH + 3,4-Dihydroxymandelaldehyde in the cytosol. 3,4-Dihydroxyphenylethyleneglycol:NAD+ oxidoreductase (EC 1.1.1.1), encoded by BPNJPA_00800 or BPNJPA_09015. KEGG R04880; MetaNetX MNXR94833.
- H2O + NAD + 3,4-Dihydroxymandelaldehyde ⇌ 2 H+ + NADH + Dihydroxymandelic acid in the cytosol. 3,4-Dihydroxymandelaldehyde:NAD+ oxidoreductase (EC 1.2.1.3, 1.1.1.70), encoded by BPNJPA_01710 or BPNJPA_01715 or BPNJPA_14555. KEGG R04882; MetaNetX MNXR109188.
- H2O + NAD + 4-Aminobutanal → 2 H+ + NADH + GABA in the cytosol. 4-aminobutanal:NAD+ 1-oxidoreductase (EC 1.2.1.3, 1.1.1.70), encoded by BPNJPA_01710 or BPNJPA_01715 or BPNJPA_14555. KEGG R02549; MetaNetX MNXR95191.
- NAD + 2-phenylethanol ⇌ H+ + NADH + alpha-Tolualdehyde in the cytosol. Phenylethylalcohol:NAD+ oxidoreductase (EC 1.1.1.1), encoded by BPNJPA_00800 or BPNJPA_09015. KEGG R02611; MetaNetX MNXR95722.
- H2O + O2 + Phenethylamine → H2O2 + NH3 + alpha-Tolualdehyde in the cytosol. Phenethylamine:oxygen oxidoreductase (deaminating) (EC 1.4.3.4, 1.4.3.9), encoded by BPNJPA_00660 or BPNJPA_10130. KEGG R02613; MetaNetX MNXR102461.
- H2O + O2 + Serotonin → H2O2 + NH3 + 5-Hydroxyindoleacetaldehyde in the cytosol. 5-Hydroxytryptamine:oxygen oxidoreductase(deaminating)(flavin-containing) (EC 1.4.3.4, 1.4.3.9), encoded by BPNJPA_00660 or BPNJPA_10130. KEGG R02908; MetaNetX MNXR95082.
- H2O + NAD + 5-Hydroxyindoleacetaldehyde ⇌ 2 H+ + NADH + 5-Hydroxyindoleacetate in the cytosol. 5-Hydroxyindoleacetaldehyde:NAD+ oxidoreductase (EC 1.2.1.3, 1.1.1.70), encoded by BPNJPA_01710 or BPNJPA_01715 or BPNJPA_14555. KEGG R04903; MetaNetX MNXR109205.
- H2O + O2 + L-Adrenaline → H2O2 + 3,4-Dihydroxymandelaldehyde + Methanamine in the cytosol. 4-[(1R)-1-Hydroxy-2-(methylamino)ethyl]-1,2-benzenediol:oxygen oxidoreductase(deaminating)(flavin-containing) (EC 1.4.3.4, 1.4.3.9), encoded by BPNJPA_00660 or BPNJPA_10130. KEGG R02919; MetaNetX MNXR107825.
- H2O + NAD + 2-Propyn-1-al ⇌ 2 H+ + NADH + Propynoate in the cytosol. 2-Propyn-1-al:NAD+ oxidoreductase (EC 1.2.1.3, 1.1.1.70), encoded by BPNJPA_01710 or BPNJPA_01715 or BPNJPA_14555. KEGG R02940; MetaNetX MNXR107839.
- 2 H2O + NAD + Glucurone → 3 H+ + NADH + D-Glucarate in the cytosol. D-Glucuronolactone:NAD+ oxidoreductase (EC 1.2.1.3, 1.1.1.70), encoded by BPNJPA_01710 or BPNJPA_01715 or BPNJPA_14555. KEGG R02957; MetaNetX MNXR95753.
- H2O + NAD + 4-Trimethylammoniobutanal ⇌ 2 H+ + NADH + gamma-butyrobetaine in the cytosol. 4-Trimethylammoniobutanal:NAD+ 1-oxidoreductase (EC 1.2.1.3, 1.1.1.70), encoded by BPNJPA_01710 or BPNJPA_01715 or BPNJPA_14555. KEGG R03283; MetaNetX MNXR108074.
- H2O + NAD + 3-Oxo-2-methylpropanoate ⇌ 2 H+ + NADH + Methylmalonate in the cytosol. (S)-Methylmalonate semialdehyde:NAD+ oxidoreductase (EC 1.2.1.3, 1.1.1.70), encoded by BPNJPA_01710 or BPNJPA_01715 or BPNJPA_14555.
- H2O + O2 + N-Acetylputrescine → H2O2 + NH3 + N4-Acetylaminobutanal in the cytosol. N-Acetylputrescine:oxygen oxidoreductase(deaminating)(flavin-containing) (EC 1.4.3.4, 1.4.3.9), encoded by BPNJPA_00660 or BPNJPA_10130. KEGG R04025; MetaNetX MNXR95900.
- H2O + NAD + N4-Acetylaminobutanal ⇌ 2 H+ + NADH + 4-Acetamidobutanoate in the cytosol. N4-Acetylaminobutanal:NAD+ oxidoreductase (EC 1.2.1.3, 1.1.1.70), encoded by BPNJPA_01710 or BPNJPA_01715 or BPNJPA_14555. KEGG R05050; MetaNetX MNXR101805.
- H2O + NAD + Imidazole acetaldehyde ⇌ 2 H+ + NADH + 4-Imidazoleacetate in the cytosol. Imidazole acetaldehyde:NAD+ oxidoreductase (EC 1.2.1.3, 1.1.1.70), encoded by BPNJPA_01710 or BPNJPA_01715 or BPNJPA_14555. KEGG R04065; MetaNetX MNXR95745.
- H2O + O2 + Dopamine → H2O2 + NH3 + Protocatechuatealdehyde in the cytosol. 4-(2-Aminoethyl)-1,2-benzenediol:oxygen oxidoreductase(deaminating)(flavin-containing) (EC 1.4.3.4, 1.4.3.9), encoded by BPNJPA_00660 or BPNJPA_10130. KEGG R04300; MetaNetX MNXR94989.
- H2O + NAD + Protocatechuatealdehyde ⇌ 2 H+ + NADH + Homoprotocatechuate in the cytosol. 3,4-Dihydroxyphenylacetaldehyde:NAD+ oxidoreductase (EC 1.2.1.3, 1.1.1.70), encoded by BPNJPA_01710 or BPNJPA_01715 or BPNJPA_14555. KEGG R03300; MetaNetX MNXR94831.
- H2O + O2 + 3-Methylhistamine → H2O2 + NH3 + Methylimidazoleacetaldehyde in the cytosol. N-Methylhistamine:oxygen oxidoreductase (deaminating) (copper-containing) (EC 1.4.3.4, 1.4.3.9), encoded by BPNJPA_00660 or BPNJPA_10130. KEGG R04674; MetaNetX MNXR109037.
- NAD + 5beta-Cholestane-3alpha,7alpha,26-triol ⇌ H+ + NADH + 3alpha,7alpha-Dihydroxy-5beta-cholestan-26-al in the cytosol. rxn03282 (EC 1.1.1.1), encoded by BPNJPA_00800 or BPNJPA_09015. KEGG R04805; MetaNetX MNXR109129.
- H2O + NAD + 3alpha,7alpha-Dihydroxy-5beta-cholestan-26-al ⇌ 2 H+ + NADH + 3alpha,7alpha-Dihydroxy-5beta-cholestanate in the cytosol. 3alpha,7alpha-Dihydroxy-5beta-cholestan-26-al:NAD+ oxidoreductase (EC 1.2.1.3, 1.1.1.70), encoded by BPNJPA_01710 or BPNJPA_01715 or BPNJPA_14555. KEGG R04506; MetaNetX MNXR108934.
- H2O + O2 + 3-Methoxytyramine → H2O2 + NH3 + 3-Methoxy-4-hydroxyphenylacetaldehyde in the cytosol. 3-Methoxytyramine:oxygen oxidoreductase (deaminating) (copper-containing) (EC 1.4.3.4, 1.4.3.9), encoded by BPNJPA_00660 or BPNJPA_10130. KEGG R04890; MetaNetX MNXR94931.
- H2O + O2 + L-Normetanephrine → H2O2 + NH3 + 3-Methoxy-4-hydroxyphenylglycolaldehyde in the cytosol. L-Normetanephrine:oxygen oxidoreductase (deaminating) (copper-containing) (EC 1.4.3.4, 1.4.3.9), encoded by BPNJPA_00660 or BPNJPA_10130. KEGG R04893; MetaNetX MNXR109198.
- H2O + NAD + 3-Methoxy-4-hydroxyphenylglycolaldehyde ⇌ 2 H+ + NADH + Vanillylmandelic acid in the cytosol. 3-Methoxy-4-hydroxyphenylglycolaldehyde:NAD+ oxidoreductase (EC 1.2.1.3, 1.1.1.70), encoded by BPNJPA_01710 or BPNJPA_01715 or BPNJPA_14555. KEGG R04891; MetaNetX MNXR109196.
- H2O + O2 + L-Metanephrine → H2O2 + Methanamine + 3-Methoxy-4-hydroxyphenylglycolaldehyde in the cytosol. L-Metanephrine:oxygen oxidoreductase (deaminating) (flavin-containing) (EC 1.4.3.4, 1.4.3.9), encoded by BPNJPA_00660 or BPNJPA_10130. KEGG R04894; MetaNetX MNXR109199.
- O2 + 3-Hydroxykynurenamine → H2O2 + NH3 + Quinoline-4,8-diol in the cytosol. 3-Hydroxykynurenamine:oxygen oxidoreductase(deaminating)(flavin-containing) (EC 1.4.3.4, 1.4.3.9), encoded by BPNJPA_00660 or BPNJPA_10130. KEGG R04907; MetaNetX MNXR94907.
- O2 + 5-Hydroxykynurenamine → H2O2 + NH3 + Quinoline-4,6-diol in the cytosol. 5-Hydroxykynurenamine:oxygen oxidoreductase(deaminating)(flavin-containing) (EC 1.4.3.4, 1.4.3.9), encoded by BPNJPA_00660 or BPNJPA_10130.
- H2O + NAD + 2-Chloroethanal ⇌ 2 H+ + NADH + Chloroacetic acid in the cytosol. Chloroacetaldehyde:NAD+ oxidoreductase (EC 1.2.1.3, 1.1.1.70), encoded by BPNJPA_01710 or BPNJPA_01715 or BPNJPA_14555. KEGG R05286; MetaNetX MNXR109457.
- NAD + Isoamyl alcohol ⇌ H+ + NADH + 3-Methylbutanal in the cytosol. 3-Methylbutanol:NAD(P) oxidoreductase (EC 1.1.1.1), encoded by BPNJPA_00800 or BPNJPA_09015. MetaNetX MNXR95720.
- H2O + NAD + Perillaldehyde ⇌ 2 H+ + NADH + Perillic acid in the cytosol. Aldehyde:NAD+ oxidoreductase (EC 1.2.1.3, 1.1.1.70), encoded by BPNJPA_01710 or BPNJPA_01715 or BPNJPA_14555. KEGG R06366; MetaNetX MNXR110183.
- NAD + 1-Naphthalenemethanol ⇌ H+ + NADH + 1-Naphthaldehyde in the cytosol. 1-hydroxymethylnaphthalene:NAD+ oxidoreductase (EC 1.1.1.1), encoded by BPNJPA_00800 or BPNJPA_09015. KEGG R06917; MetaNetX MNXR110642.
- NAD + (2-Naphthyl)methanol ⇌ H+ + NADH + 2-Naphthaldehyde in the cytosol. (2-naphthyl)methanol:NAD+ oxidoreductase (EC 1.1.1.1), encoded by BPNJPA_00800 or BPNJPA_09015. KEGG R06927; MetaNetX MNXR110652.
- H+ + NADH + Chloral hydrate → H2O + NAD + Trichloroethanol in the cytosol. Trichloroethanol:NAD+ oxidoreductase (EC 1.1.1.1), encoded by BPNJPA_00800 or BPNJPA_09015. KEGG R07105; MetaNetX MNXR110813.
- H2O + NAD + octanal ⇌ 2 H+ + NADH + octanoate in the cytosol. 1-octanal dehydrogenase (NAD+) (EC 1.2.1.3, 1.1.1.70), encoded by BPNJPA_01710 or BPNJPA_01715 or BPNJPA_14555. MetaNetX MNXR95760.
- H+ + NADH + Aldophosphamide ⇌ NAD + Alcophosphamide in the cytosol. alcophosphamide:NAD+ oxidoreductase (EC 1.1.1.1), encoded by BPNJPA_00800 or BPNJPA_09015. KEGG R08281; MetaNetX MNXR111836.
- NAD + 2-Phenyl-1,3-propanediol monocarbamate ⇌ H+ + NADH + 3-Carbamoyl-2-phenylpropionaldehyde in the cytosol. 2-phenyl-1,3-propanediol monocarbamate:NAD+ oxidoreductase (EC 1.1.1.1), encoded by BPNJPA_00800 or BPNJPA_09015. KEGG R08306; MetaNetX MNXR111858.
- NAD + 4-Hydroxy-5-phenyltetrahydro-1,3-oxazin-2-one ⇌ H+ + NADH + 5-Phenyl-1,3-oxazinane-2,4-dione in the cytosol. 4-hydroxy-5-phenyltetrahydro-1,3-oxazin-2-one:NAD+ oxidoreductase (EC 1.1.1.1), encoded by BPNJPA_00800 or BPNJPA_09015. KEGG R08310; MetaNetX MNXR111862.
- H2O + O2 + Didemethylcitalopram → H2O2 + NH3 + Citalopram aldehyde in the cytosol. didemethylcitalopram:oxygen oxidoreductase(deaminating)(flavin-containing) (EC 1.4.3.4, 1.4.3.9), encoded by BPNJPA_00660 or BPNJPA_10130. KEGG R08348; MetaNetX MNXR97217.
- H2O + O2 + Citalopram → H2O2 + Citalopram aldehyde + (CH3)2NH in the cytosol. Citalopram:oxygen oxidoreductase(deaminating)(flavin-containing) (EC 1.4.3.4, 1.4.3.9), encoded by BPNJPA_00660 or BPNJPA_10130. KEGG R08346; MetaNetX MNXR111897.
- H2O + O2 + Demethylcitalopram → H2O2 + Methanamine + Citalopram aldehyde in the cytosol. Demethylcitalopram:oxygen oxidoreductase(deaminating)(flavin-containing) (EC 1.4.3.4, 1.4.3.9), encoded by BPNJPA_00660 or BPNJPA_10130. KEGG R08347; MetaNetX MNXR111898.
- NAD + trans-3-Chloro-2-propene-1-ol ⇌ H+ + NADH + 3-Chloroallyl aldehyde in the cytosol. trans-3-Chloro-2-propene-1-ol:NAD+ oxidoreductase (EC 1.1.1.1), encoded by BPNJPA_00800 or BPNJPA_09015. KEGG R05233; MetaNetX MNXR109409.
- NAD + cis-3-Chloro-2-propene-1-ol ⇌ H+ + NADH + cis-3-Chloroallyl aldehyde in the cytosol. cis-3-Chloro-2-propene-1-ol:NAD+ oxidoreductase (EC 1.1.1.1), encoded by BPNJPA_00800 or BPNJPA_09015. KEGG R05234; MetaNetX MNXR109410.
- H2O + NAD + 3-Butyn-1-al ⇌ 2 H+ + NADH + 3-Butynoate in the cytosol. 3-Butyn-1-al:NAD+ oxidoreductase (EC 1.2.1.3, 1.1.1.70), encoded by BPNJPA_01710 or BPNJPA_01715 or BPNJPA_14555.